A KEGG organism pathway
Organism: Mesorhizobium sp. PAMC28654 (Prokaryotes > Bacteria > Alphaproteobacteria > Mesorhizobium)
The steps and any description are KEGG's general ones. This genome's genes are matched to them by orthology.
Only part of this genome's gene assignments is listed here.

Reaction sequence 1 (genes listed for only part of it)
1. Acetyl-CoA + Oxaloacetate <=> Citrate. Citrate + CoA <=> Acetyl-CoA + H2O + Oxaloacetate (R00351, EC 2.3.3.1). Catalysed by citrate synthase: gltA (LGH82_02830).
2. Citrate <=> cis-Aconitate. Citrate <=> cis-Aconitate + H2O (R01325, EC 4.2.1.3). Catalysed by aconitate hydratase A / 2-methylisocitrate dehydratase: acnA (LGH82_20260).
3. cis-Aconitate <=> Isocitrate. Isocitrate <=> cis-Aconitate + H2O (R01900, EC 4.2.1.3). Catalysed by aconitate hydratase A / 2-methylisocitrate dehydratase: acnA.
4. Isocitrate => Glyoxylate. Isocitrate <=> Succinate + Glyoxylate (R00479, EC 4.1.3.1). Catalysed by isocitrate/methylisocitrate lyase: aceA (LGH82_13515).
5. Acetyl-CoA + Glyoxylate => (S)-Malate. Reaction R00472 or R00473 then R10612.
6. (S)-Malate <=> Oxaloacetate. (S)-Malate + NAD+ <=> Oxaloacetate + NADH + H+ (R00342, EC 1.1.1.37). Catalysed by malate dehydrogenase: mdh (LGH82_20375).

Further reactions
  (2S)-Ethylmalonyl-CoA <=> (2R)-Ethylmalonyl-CoA (R09979, EC 5.1.99.1). Catalysed by methylmalonyl-CoA/ethylmalonyl-CoA epimerase: mce (LGH82_00205).
  (S)-Methylmalonyl-CoA => (R)-Methylmalonyl-CoA. (R)-Methylmalonyl-CoA <=> (S)-Methylmalonyl-CoA (R02765, EC 5.1.99.1). Catalysed by methylmalonyl-CoA/ethylmalonyl-CoA epimerase: mce.
  Glycolate + Oxygen <=> Glyoxylate + Hydrogen peroxide (R00475, EC 1.1.3.15). Catalysed by glycolate dehydrogenase FAD-linked subunit: LGH82_13225; glycolate dehydrogenase iron-sulfur subunit: glcF (LGH82_13210).
  Glycine => L-Serine. 5,10-Methylenetetrahydrofolate + Glycine + H2O <=> Tetrahydrofolate + L-Serine (R00945, EC 2.1.2.1). Catalysed by glycine hydroxymethyltransferase: LGH82_08070.
  Glycine => Ammonia. Glycine + Tetrahydrofolate + NAD+ <=> 5,10-Methylenetetrahydrofolate + Ammonia + CO2 + NADH + H+ (R01221, EC 1.4.1.27). Catalysed by glycine cleavage system P protein (glycine dehydrogenase): gcvP (LGH82_01705); dihydrolipoyl dehydrogenase: lpdA (LGH82_04090), lpdA (LGH82_18715), lpdA (LGH82_19740), lpdA (LGH82_20420); glycine cleavage system T protein (aminomethyltransferase): LGH82_11750; glycine cleavage system H protein: gcvH (LGH82_01710).
  Glyoxylate => 2-Hydroxy-3-oxopropanoate. 2 Glyoxylate <=> 2-Hydroxy-3-oxopropanoate + CO2 (R00013, EC 4.1.1.47). Catalysed by tartronate-semialdehyde synthase: gcl (LGH82_06405).
  Formate <=> CO2. Formate + NAD+ <=> H+ + CO2 + NADH (R00519, EC 1.17.1.9). Catalysed by formate dehydrogenase major subunit: fdhF (LGH82_03630), fdhF (LGH82_15140).
  (S)-Malate => L-Malyl-CoA. ATP + (S)-Malate + CoA <=> ADP + Orthophosphate + L-Malyl-CoA (R01256, EC 6.2.1.9). Catalysed by malate-CoA ligase subunit alpha: sucD (LGH82_00245); malate-CoA ligase subunit beta: LGH82_00250.
  Glycolate => Glyoxylate. Glycolate + Acceptor <=> Glyoxylate + Reduced acceptor (R00476, EC 1.1.99.14). Catalysed by glycolate dehydrogenase FAD-linked subunit: LGH82_13225; glycolate dehydrogenase iron-sulfur subunit: glcF.
  Hydroxypyruvate <=> 2-Hydroxy-3-oxopropanoate (R01394, EC 5.3.1.22). Catalysed by hydroxypyruvate isomerase: hyi (LGH82_06400).
  Acetate => Acetyl-CoA. ATP + Acetate + CoA <=> AMP + Diphosphate + Acetyl-CoA (R00235, EC 6.2.1.1). Catalysed by acetyl-CoA synthetase: acs (LGH82_21365).
  N-Formylderivatives => Formate. N-Formyl-L-glutamate + H2O <=> Formate + L-Glutamate (R00525, EC 3.5.1.68). Catalysed by N-formylglutamate deformylase: hutG (LGH82_08375).
  meso-Tartaric acid <=> 2-Hydroxy-3-oxosuccinate. meso-Tartaric acid + NAD+ <=> 2-Hydroxy-3-oxosuccinate + NADH + H+ (R02545, EC 1.1.1.93). Catalysed by tartrate dehydrogenase/decarboxylase / D-malate dehydrogenase: LGH82_11490.
  (R,R)-Tartaric acid <=> 2-Hydroxy-3-oxosuccinate. (R,R)-Tartaric acid + NAD+ <=> 2-Hydroxy-3-oxosuccinate + NADH + H+ (R06180, EC 1.1.1.93). Catalysed by tartrate dehydrogenase/decarboxylase / D-malate dehydrogenase: LGH82_11490.

Name of this pathway: Glyoxylate and dicarboxylate metabolism - Mesorhizobium sp. PAMC28654
KEGG pathway mesi00630
Class: Metabolism > Carbohydrate metabolism

Modules complete in this genome
  Glyoxylate cycle (M00012)
  Glycine cleavage system (M00621)
